Glycosphingolipid biosynthesis-lacto and neolacto series in Homo sapiens
Subsystem of blankName (saracardoso/Metabolic_Models), a genome-scale metabolic model of Homo sapiens. It holds 40 reactions and 25 genes.

- LacCer pool + UDP-N-acetylglucosamine => H+ + lc3Cer + UDP in the cytosol. MAR00859 (EC 2.4.1.206), encoded by B3GNT5. KEGG R05971; MetaNetX MNXR108924.
- lc3Cer + UDP-galactose => H+ + lc4Cer + UDP in the cytosol. MAR00860 (EC 2.4.1.86), encoded by B3GALT2 or B3GALT1 or B3GALT5. KEGG R06006; MetaNetX MNXR96168.
- GDP-L-fucose + lc4Cer => GDP + H+ + IV2Fuc-Lc4Cer in the cytosol. MAR00864 (EC 2.4.1.69), encoded by FUT1 or FUT2. KEGG R06156; MetaNetX MNXR109021.
- IV2Fuc-Lc4Cer + UDP-N-acetyl-D-galactosamine => H+ + type I A glycolipid + UDP in the cytosol. MAR00867 (EC 2.4.1.40), encoded by ABO. KEGG R06167; MetaNetX MNXR110046.
- GDP-L-fucose + type I A glycolipid => fucacgalfucgalacglcgalgluside heparan sulfate + GDP + H+ in the cytosol. MAR00870 (EC 2.4.1.65), encoded by FUT5 or FUT6 or FUT3. KEGG R06162; MetaNetX MNXR110041.
- IV2Fuc-Lc4Cer + UDP-galactose => H+ + type I B glycolipid + UDP in the cytosol. MAR00868 (EC 2.4.1.37), encoded by ABO. KEGG R06168; MetaNetX MNXR109321. Closed in the default model.
- G00040 + GDP + H+ <=> GDP-L-fucose + type I B glycolipid in the cytosol. MAR00873 (EC 2.4.1.65), encoded by FUT5 or FUT6 or FUT3. KEGG R06164; MetaNetX MNXR110043.
- G00038 + GDP-L-fucose => GDP + H+ + type I B glycolipid in the cytosol. MAR00866 (EC 2.4.1.69), encoded by FUT1 or FUT2. KEGG R06170; MetaNetX MNXR110048.
- GDP-L-fucose + sialyl-3-paragloboside => GDP + H+ + IV3NeuAc,III3Fuc-nLc4Cer in the cytosol. MAR00878 (EC 2.4.1.152, 2.4.1.-), encoded by FUT9 or FUT7 or FUT4. KEGG R06075; MetaNetX MNXR99750.
- GDP-L-fucose + paragloboside => GDP + H+ + IV2Fuc-nLc4Cer in the cytosol. MAR00883 (EC 2.4.1.69), encoded by FUT1 or FUT2. KEGG R06024; MetaNetX MNXR99724. Closed in the default model.
- IV2Fuc-nLc4Cer + UDP-N-acetyl-D-galactosamine => H+ + type II A antigen + UDP in the cytosol. MAR00884 (EC 2.4.1.40), encoded by ABO. KEGG R06187; MetaNetX MNXR110055. Closed in the default model.
- type II A antigen + UDP-galactose => G00057 + H+ + UDP in the cytosol. MAR00885 (EC 2.4.1.-), no gene assigned. KEGG R06198; MetaNetX MNXR110063. Closed in the default model.
- G00057 + GDP-L-fucose => GDP + H+ + type III H glycolipid in the cytosol. MAR00886 (EC 2.4.1.69), encoded by FUT1 or FUT2. KEGG R06031; MetaNetX MNXR109995. Closed in the default model.
- type III H glycolipid + UDP-N-acetyl-D-galactosamine => H+ + type III A glycolipid + UDP in the cytosol. MAR00887 (EC 2.4.1.40), encoded by ABO. KEGG R06197; MetaNetX MNXR95177. Closed in the default model.
- GDP-L-fucose + nLc8Cer => G00084 + GDP + H+ in the cytosol. MAR00893 (EC 2.4.1.152, 2.4.1.65, 2.4.1.-), encoded by FUT5 or FUT6 or FUT3 or FUT9 or FUT4. KEGG R06039; MetaNetX MNXR110000.
- G00084 + GDP-L-fucose => G00085 + GDP + H+ in the cytosol. MAR00894 (EC 2.4.1.152, 2.4.1.65, 2.4.1.-), encoded by FUT5 or FUT6 or FUT3 or FUT9 or FUT4. KEGG R06222; MetaNetX MNXR110077.
- G00085 + GDP-L-fucose => G00086 + GDP + H+ in the cytosol. MAR00895 (EC 2.4.1.152, 2.4.1.65, 2.4.1.-), encoded by FUT5 or FUT6 or FUT3 or FUT9 or FUT4. KEGG R06224; MetaNetX MNXR110078.
- GDP-L-fucose + nLc6Cer => GDP + H+ + VI2Fuc-nLc6 in the cytosol. MAR00898 (EC 2.4.1.69), encoded by FUT1 or FUT2. KEGG R06035; MetaNetX MNXR109997.
- GDP-L-fucose + VI2Fuc-nLc6 => G00081 + GDP + H+ in the cytosol. MAR00899 (EC 2.4.1.152, 2.4.1.65, 2.4.1.-), encoded by FUT5 or FUT6 or FUT3 or FUT9 or FUT4. KEGG R06076; MetaNetX MNXR110017.
- G00081 + GDP-L-fucose => G00082 + GDP + H+ in the cytosol. MAR00900 (EC 2.4.1.152, 2.4.1.65, 2.4.1.-), encoded by FUT5 or FUT6 or FUT3 or FUT9 or FUT4. KEGG R06227; MetaNetX MNXR110080.
- UDP-galactose + VI2Fuc-nLc6 => G00083 + H+ + UDP in the cytosol. MAR00901 (EC 2.4.1.37), encoded by ABO. KEGG R06190; MetaNetX MNXR110057. Closed in the default model.
- UDP-N-acetyl-D-galactosamine + VI2Fuc-nLc6 => G00072 + H+ + UDP in the cytosol. MAR00902 (EC 2.4.1.40), encoded by ABO. KEGG R06193; MetaNetX MNXR110060. Closed in the default model.
- G00072 + UDP-galactose => G00073 + H+ + UDP in the cytosol. MAR00903 (EC 2.4.1.-), no gene assigned. KEGG R06192; MetaNetX MNXR110059. Closed in the default model.
- G00073 + GDP-L-fucose => G00074 + GDP + H+ in the cytosol. MAR00904 (EC 2.4.1.69), encoded by FUT1 or FUT2. KEGG R06041; MetaNetX MNXR110001. Closed in the default model.
- G00074 + UDP-N-acetyl-D-galactosamine => H+ + type IIIAb + UDP in the cytosol. MAR00905 (EC 2.4.1.40), encoded by ABO. KEGG R06191; MetaNetX MNXR110058. Closed in the default model.
- GDP-L-fucose + iso-nLc8Cer => GDP + H+ + monofucosyllactoisooctaosylceramide in the cytosol. MAR00908 (EC 2.4.1.69), encoded by FUT1 or FUT2. KEGG R06085; MetaNetX MNXR110026. Closed in the default model.
- GDP-L-fucose + monofucosyllactoisooctaosylceramide => G00079 + GDP + H+ in the cytosol. MAR00909 (EC 2.4.1.69), encoded by FUT1 or FUT2. KEGG R06086; MetaNetX MNXR110027. Closed in the default model.
- GDP-L-fucose + nLc6Cer => GDP + H+ + III3Fuc-nLc6Cer in the cytosol. MAR00911 (EC 2.4.1.152, 2.4.1.65, 2.4.1.-), encoded by FUT5 or FUT6 or FUT3 or FUT9 or FUT4. KEGG R06230; MetaNetX MNXR110081.
- lc4Cer + UDP-galactose => G00038 + H+ + UDP in the cytosol. MAR00865 (EC 2.4.1.87), encoded by GBGT1. KEGG R06169; MetaNetX MNXR110047.
- lc3Cer + UDP-galactose => H+ + paragloboside + UDP in the cytosol. MAR00875 (EC 2.4.1.-), encoded by B4GALT1 or B4GALT2 or B4GALT4 or B4GALT3. KEGG R05977; MetaNetX MNXR96174.
- CMP-N-acetylneuraminate + paragloboside => CMP + H+ + sialyl-3-paragloboside in the cytosol. MAR00876 (EC 2.4.99.10), encoded by ST3GAL6. KEGG R06026; MetaNetX MNXR104552.
- CMP-N-acetylneuraminate + sialyl-3-paragloboside => 3,8-LD1 + CMP + H+ in the cytosol. MAR00877 (EC 2.4.99.8), encoded by ST8SIA1. KEGG R06032; MetaNetX MNXR104591.
- paragloboside + UDP-N-acetylglucosamine => H+ + nLc5Cer + UDP in the cytosol. MAR00889 (EC 2.4.1.149, 2.4.1.-), encoded by B3GNT2 or B4GAT1 or B3GNT4 or B3GNT3. KEGG R05975; MetaNetX MNXR109028.
- nLc5Cer + UDP-galactose => H+ + nLc6Cer + UDP in the cytosol. MAR00890 (EC 2.4.1.-), encoded by B4GALT1 or B4GALT2 or B4GALT4 or B4GALT3. KEGG R06033; MetaNetX MNXR109996.
- nLc6Cer + UDP-N-acetylglucosamine => H+ + nLc7Cer + UDP in the cytosol. MAR00891 (EC 2.4.1.149, 2.4.1.-), encoded by B3GNT2 or B4GAT1 or B3GNT4 or B3GNT3. KEGG R05974; MetaNetX MNXR109967.
- nLc7Cer + UDP-galactose => H+ + nLc8Cer + UDP in the cytosol. MAR00892 (EC 2.4.1.-), encoded by B3GNT3. KEGG R06097; MetaNetX MNXR96184.
- nLc6Cer + UDP-N-acetylglucosamine => G00077 + H+ + UDP in the cytosol. MAR00906 (EC 2.4.1.150), encoded by GCNT2. KEGG R06189; MetaNetX MNXR110056. Closed in the default model.
- G00077 + UDP-galactose => H+ + iso-nLc8Cer + UDP in the cytosol. MAR00907 (EC 2.4.1.-), no gene assigned. KEGG R06021; MetaNetX MNXR109988. Closed in the default model.
- CMP-N-acetylneuraminate + nLc6Cer => CMP + H+ + VI3NeuAc-nLc6Cer in the cytosol. MAR00910 (EC 2.4.99.10), encoded by ST3GAL6. KEGG R06037; MetaNetX MNXR109998. Closed in the default model.
- sphingosine + UDP-galactose <=> H+ + psychosine + UDP in the cytosol. MAR00912 (EC 2.4.1.23), no gene assigned. KEGG R01928; MetaNetX MNXR107235.